R. opacus model A (LBLQMM/RhodococcusGSM): Fatty Acid Metabolism
Organism: an organism or community that the file does not name
20 reactions and 17 genes.
The model file names no subsystems; reactions are grouped by the subsystem or pathway that their identifiers have in BiGG, VMH, KEGG or MetaCyc, so a group may be only a fragment of its pathway.

1. Palmitoyl CoA desaturase  n C160CoA   n C161CoA (DESAT16), EC 1.14.19.1
   H+ + NADPH + O2 + Palmitoyl-CoA (n-C16:0CoA) → 2 H2O + Hexadecenoyl-CoA (n-C16:1CoA) + NADP+  (cytosol)
   Genes: WP_005240079.1

2. Stearoyl CoA desaturase  n C180CoA   n C181CoA (DESAT18), EC 1.14.19.1
   H+ + NADPH + O2 + Stearoyl-CoA (n-C18:0CoA) → 2 H2O + NADP+ + Octadecenoyl-CoA (n-C18:1CoA)  (cytosol)
   Genes: WP_025431878.1

3. PHDCATA
   Acyl carrier protein + Phenol palmitic coenzyme A ⇌ CoA + Phenol palmitic acid ACP  (cytosol)

4. PLCD
   H2O + Phosphatidyl 1D myo inositol → 1,2-Diacyl-sn-glycerol (dihexadecanoyl, n-C16:0) + H+ + 1D-myo-Inositol 1-phosphate  (cytosol)
   Genes: WP_005251207.1

5. PLIPA1E160, EC 3.1.1.32
   H2O + Phosphatidylethanolamine (dihexadecanoyl, n-C16:0) → 2-Acyl-sn-glycero-3-phosphoethanolamine (n-C16:0) + H+ + Hexadecanoate (n-C16:0)  (cytosol)

6. Fatty acid oxidation (n-C16:0) (FAO2)
   ATP + 8 CoA + 7 FAD + 7 H2O + Hexadecanoate (n-C16:0) + 7 NAD+ → 8 Acetyl-CoA + AMP + 7 FADH2 + 7 H+ + 7 NADH + Diphosphate  (cytosol)
   Genes: (WP_005242715.1 and WP_005246568.1 and WP_005252937.1) or (WP_005248351.1 and WP_005251849.1 and WP_025431690.1 and WP_025431691.1)

7. Fatty acid synthase  n C80   lumped reaction (FAS80_L), EC 2.3.1.85
   Acetyl-CoA + 8 H+ + 3 Malonyl-CoA + 6 NADPH → 3 CO2 + 4 CoA + 2 H2O + 6 NADP+ + Octanoate (n-C8:0)  (cytosol)
   Genes: (WP_005248538.1 and WP_025432492.1) or (WP_005241845.1 and WP_005241877.1 and WP_005250385.1 and WP_037181431.1)

8. Fatty acid synthase  n C100 (FAS100), EC 2.3.1.85
   3 H+ + Malonyl-CoA + 2 NADPH + Octanoate (n-C8:0) → CO2 + CoA + Decanoate (n-C10:0) + H2O + 2 NADP+  (cytosol)
   Genes: (WP_005248538.1 and WP_025432492.1) or (WP_005241845.1 and WP_005241877.1 and WP_005250385.1 and WP_037181431.1)

9. Fatty acid synthase  n C120 (FAS120), EC 2.3.1.85
   Decanoate (n-C10:0) + 3 H+ + Malonyl-CoA + 2 NADPH → CO2 + CoA + Dodecanoate (n-C12:0) + H2O + 2 NADP+  (cytosol)
   Genes: (WP_005248538.1 and WP_025432492.1) or (WP_005241845.1 and WP_005241877.1 and WP_005250385.1 and WP_037181431.1)

10. Fatty acid synthase  n C140 (FAS140), EC 2.3.1.85
   Dodecanoate (n-C12:0) + 3 H+ + Malonyl-CoA + 2 NADPH → CO2 + CoA + H2O + 2 NADP+ + Tetradecanoate (n-C14:0)  (cytosol)
   Genes: WP_005243692.1 or (WP_005248538.1 and WP_025432492.1) or (WP_005241845.1 and WP_005241877.1 and WP_005250385.1 and WP_037181431.1)

11. Fatty acid oxidation (tetradecanoate) (FAO1)
   ATP + 7 CoA + 6 FAD + 6 H2O + 6 NAD+ + Tetradecanoate (n-C14:0) → 7 Acetyl-CoA + AMP + 6 FADH2 + 6 H+ + 6 NADH + Diphosphate  (cytosol)
   Genes: (WP_005242715.1 and WP_005246568.1 and WP_005252937.1) or (WP_005248351.1 and WP_005251849.1 and WP_025431690.1 and WP_025431691.1)

12. Fatty acid synthase  n C160 (FAS160), EC 2.3.1.85
   3 H+ + Malonyl-CoA + 2 NADPH + Tetradecanoate (n-C14:0) → CO2 + CoA + H2O + Hexadecanoate (n-C16:0) + 2 NADP+  (cytosol)
   Genes: (WP_005248538.1 and WP_025432492.1) or (WP_005241845.1 and WP_005241877.1 and WP_005250385.1 and WP_037181431.1)

13. Fatty acid synthase  n C180 (FAS180), EC 2.3.1.85
   3 H+ + Hexadecanoate (n-C16:0) + Malonyl-CoA + 2 NADPH → CO2 + CoA + H2O + 2 NADP+ + Octadecanoate (n-C18:0)  (cytosol)
   Genes: (WP_005248538.1 and WP_025432492.1) or (WP_005241845.1 and WP_005241877.1 and WP_005250385.1 and WP_037181431.1)

14. Fatty acid oxidation (octadecanoate) (FAO3)
   ATP + 9 CoA + 8 FAD + 8 H2O + 8 NAD+ + Octadecanoate (n-C18:0) → 9 Acetyl-CoA + AMP + 8 FADH2 + 8 H+ + 8 NADH + Diphosphate  (cytosol)
   Genes: (WP_005242715.1 and WP_005246568.1 and WP_005252937.1) or (WP_005248351.1 and WP_005251849.1 and WP_025431690.1 and WP_025431691.1)

15. FAS200
   3 H+ + Malonyl-CoA + 2 NADPH + Octadecanoate (n-C18:0) → CO2 + CoA + H2O + 2 NADP+ + Arachidic acid  (cytosol)
   Genes: WP_005241845.1 and WP_005241877.1 and WP_005250385.1 and WP_037181431.1

16. Fatty acid synthase  n C181 (FAS181)
   4 H+ + Hexadecanoate (n-C16:0) + Malonyl-CoA + 3 NADPH + O2 → CO2 + CoA + 3 H2O + 3 NADP+ + Octadecenoate (n-C18:1)  (cytosol)
   Genes: WP_005241845.1 and WP_005241877.1 and WP_005250385.1 and WP_037181431.1

17. FAO10
   ATP + 9 CoA + 7 FAD + 8 H2O + 8 NAD+ + Octadecenoate (n-C18:1) → 9 Acetyl-CoA + AMP + 7 FADH2 + 8 H+ + 8 NADH + Diphosphate  (cytosol)
   Genes: WP_005248351.1 and WP_005251849.1 and WP_025431690.1 and WP_025431691.1

18. Fatty acid synthase  n C161 (FAS161)
   4 H+ + Malonyl-CoA + 3 NADPH + O2 + Tetradecanoate (n-C14:0) → CO2 + CoA + 3 H2O + Hexadecenoate (n-C16:1) + 3 NADP+  (cytosol)
   Genes: WP_005241845.1 and WP_005241877.1 and WP_005250385.1 and WP_037181431.1

19. FAO11
   ATP + 8 CoA + 6 FAD + 7 H2O + Hexadecenoate (n-C16:1) + 7 NAD+ → 8 Acetyl-CoA + AMP + 6 FADH2 + 7 H+ + 7 NADH + Diphosphate  (cytosol)
   Genes: WP_005248351.1 and WP_005251849.1 and WP_025431690.1 and WP_025431691.1

20. PLIPA1E180, EC 3.1.1.32
   H2O + Phosphatidylethanolamine (dioctadecanoyl, n-C18:0) → 2-Acyl-sn-glycero-3-phosphoethanolamine (n-C18:0) + H+ + Octadecanoate (n-C18:0)  (cytosol)